# Metabolic pathways - Mesitornis unicolor (brown roatelo) (part 8 of 12)
KEGG pathway mui01100
Organism: Mesitornis unicolor (brown roatelo) (Eukaryotes > Animals > Birds > other Neoaves)
Projected from a reference pathway through KEGG orthologs, so not all of it need apply to this organism.

## Further reactions
* Methanethiol <=> Hydrogen sulfide. Methanethiol + Oxygen + H2O <=> Hydrogen sulfide + Formaldehyde + Hydrogen peroxide (R01851, EC 1.8.3.4). Catalysed by methanethiol oxidase: 104534048, 104534121, 104540059.
* Thiosulfate <=> Sulfite. Thiosulfate + Cyanide ion <=> Sulfite + Thiocyanate (R01931, EC 2.8.1.1). Catalysed by thiosulfate/3-mercaptopyruvate sulfurtransferase: TST, MPST.
* ADP <=> AMP. ADP + H2O <=> AMP + Orthophosphate (R00122, EC 3.6.1.5). Catalysed by apyrase: 104533508, ENTPD3, 104546651, ENTPD1.
* Adenosine <=> Adenine. Adenosine + Orthophosphate <=> Adenine + alpha-D-Ribose 1-phosphate (R01561, EC 2.4.2.1). Catalysed by purine-nucleoside phosphorylase: PNP; purine-nucleoside/S-methyl-5'-thioadenosine phosphorylase / adenosine deaminase: LACC1.
* AMP <=> Adenine. AMP + Diphosphate <=> Adenine + 5-Phospho-alpha-D-ribose 1-diphosphate (R00190, EC 2.4.2.7). Catalysed by adenine phosphoribosyltransferase: 104538476.
* P1,P4-Bis(5'-adenosyl)tetraphosphate <=> ATP. P1,P4-Bis(5'-adenosyl)tetraphosphate + H2O <=> ATP + AMP (R00184, EC 3.6.1.17). Catalysed by bis(5'-nucleosidyl)-tetraphosphatase: NUDT2 (104543019).
* ATP <=> AMP. ATP + H2O <=> AMP + Diphosphate (R00087, EC 3.6.1.9). Catalysed by ectonucleotide pyrophosphatase/phosphodiesterase family member 1/3: 104542007, ENPP3.
* ATP <=> 3',5'-Cyclic AMP. ATP <=> 3',5'-Cyclic AMP + Diphosphate (R00089, EC 4.6.1.1). Catalysed by adenylate cyclase 1: ADCY1; adenylate cyclase 7: ADCY7; adenylate cyclase 8: ADCY8; adenylate cyclase 9: ADCY9.
* 3',5'-Cyclic AMP <=> AMP. 3',5'-Cyclic AMP + H2O <=> AMP (R00191, EC 3.1.4.17, 3.1.4.53). Catalysed by cAMP-specific phosphodiesterase 4: 104534530, 104540901, PDE4B (104542878); cGMP-inhibited 3',5'-cyclic phosphodiesterase B: PDE3B; dual 3',5'-cyclic-AMP and -GMP phosphodiesterase 11: PDE11A; calcium/calmodulin-dependent 3',5'-cyclic nucleotide phosphodiesterase: PDE1A, PDE1B; high affinity cAMP-specific 3',5'-cyclic phosphodiesterase 7: PDE7A (104540090), PDE7B (104546042); high affinity cAMP-specific and IBMX-insensitive 3',5'-cyclic phosphodiesterase 8: PDE8B (104544937), 104545952; cAMP and cAMP-inhibited cGMP 3',5'-cyclic phosphodiesterase 10: PDE10A; cGMP-inhibited 3',5'-cyclic phosphodiesterase A: PDE3A.
* dATP <=> dADP. dATP + Pyruvate <=> dADP + Phosphoenolpyruvate (R01138, EC 2.7.1.40). Catalysed by pyruvate kinase: PKM.
* dADP <=> dAMP. ATP + dAMP <=> ADP + dADP (R01547, EC 2.7.4.3). Catalysed by adenylate kinase: AK2, AK4, AK1, AK7, AK8; adenylate kinase: AK6; adenylate/nucleoside-diphosphate kinase: 104548195.
* dAMP <=> Deoxyadenosine. dAMP + H2O <=> Deoxyadenosine + Orthophosphate (R02088, EC 3.1.3.5, 3.1.3.89). Catalysed by 5'-nucleotidase: 104534720, NT5M, NT5C, NT5C1A, 104544373, 104547878; 5'-deoxynucleotidase: HDDC2; 5'-nucleotidase: NT5E.
* Deoxyadenosine <=> Deoxyinosine. Deoxyadenosine + H2O <=> Deoxyinosine + Ammonia (R02556, EC 3.5.4.4). Catalysed by adenosine deaminase: ADA; adenosine deaminase CECR1: ADA2.
* Deoxyadenosine <=> Adenine. Deoxyadenosine + Orthophosphate <=> Adenine + 2-Deoxy-D-ribose 1-phosphate (R02557, EC 2.4.2.1). Catalysed by purine-nucleoside phosphorylase: PNP.
* dAMP <=> Deoxyadenosine. ATP + Deoxyadenosine <=> ADP + dAMP (R02089, EC 2.7.1.76). Catalysed by deoxycitidine/deoxyadenosine/deoxyguanosine kinase: 104535020, DCK.
* Hydrogen sulfide <=> S-Sulfanylglutathione. Hydrogen sulfide + Glutathione + Quinone <=> S-Sulfanylglutathione + Hydroquinone (R11929, EC 1.8.5.8). Catalysed by eukaryotic sulfide quinone oxidoreductase: SQOR (104533432).
* Cob(I)yrinate a,c diamide <=> Adenosyl cobyrinate a,c diamide. Cob(I)yrinate a,c diamide + ATP <=> Adenosyl cobyrinate a,c diamide + Triphosphate (R05220, EC 2.5.1.17). Catalysed by cob(I)alamin adenosyltransferase: MMAB.
* 1-(5'-Phosphoribosyl)-5-amino-4-imidazolecarboxamide <=> 5-Amino-4-imidazolecarboxyamide. 1-(5'-Phosphoribosyl)-5-amino-4-imidazolecarboxamide + Diphosphate <=> 5-Amino-4-imidazolecarboxyamide + 5-Phospho-alpha-D-ribose 1-diphosphate (R04378, EC 2.4.2.7). Catalysed by adenine phosphoribosyltransferase: 104538476.
* Hypoxanthine <=> Deoxyinosine. Deoxyinosine + Orthophosphate <=> Hypoxanthine + 2-Deoxy-D-ribose 1-phosphate (R02748, EC 2.4.2.1). Catalysed by purine-nucleoside phosphorylase: PNP.
* IMP <=> Hypoxanthine. IMP + Diphosphate <=> Hypoxanthine + 5-Phospho-alpha-D-ribose 1-diphosphate (R01132, EC 2.4.2.8). Catalysed by hypoxanthine phosphoribosyltransferase: 104534948, 104538284.
* IMP <=> GMP. IMP + Ammonia + NADP+ <=> GMP + NADPH + H+ (R01134, EC 1.7.1.7). Catalysed by GMP reductase: GMPR (104541838).
* Dimethylallyl diphosphate <=> tRNA containing 6-isopentenyladenosine. Dimethylallyl diphosphate + tRNA adenine <=> Diphosphate + tRNA containing 6-isopentenyladenosine (R01122, EC 2.5.1.75). Catalysed by tRNA dimethylallyltransferase: TRIT1 (104536491).
* 3-Methyl-2-oxobutanoic acid <=> [Dihydrolipoyllysine-residue (2-methylpropanoyl)transferase] S-(2-methylpropanoyl)dihydrolipoyllysine. 3-Methyl-2-oxobutanoic acid + Enzyme N6-(lipoyl)lysine <=> [Dihydrolipoyllysine-residue (2-methylpropanoyl)transferase] S-(2-methylpropanoyl)dihydrolipoyllysine + CO2 (R01701, EC 1.2.4.4). Catalysed by 2-oxoisovalerate dehydrogenase E1 component subunit beta: BCKDHB.
* 2-Oxobutanoate <=> 2-(alpha-Hydroxypropyl)thiamine diphosphate. 2-Oxobutanoate + Thiamin diphosphate <=> 2-(alpha-Hydroxypropyl)thiamine diphosphate + CO2 (R10996, EC 1.2.4.4). Catalysed by 2-oxoisovalerate dehydrogenase E1 component subunit beta: BCKDHB.
* 2-(alpha-Hydroxypropyl)thiamine diphosphate <=> Enzyme N6-(S-propyldihydrolipoyl)lysine. 2-(alpha-Hydroxypropyl)thiamine diphosphate + Enzyme N6-(lipoyl)lysine <=> Enzyme N6-(S-propyldihydrolipoyl)lysine + Thiamin diphosphate (R10997, EC 1.2.4.4). Catalysed by 2-oxoisovalerate dehydrogenase E1 component subunit beta: BCKDHB.
* (S)-3-Methyl-2-oxopentanoic acid <=> [Dihydrolipoyllysine-residue (2-methylpropanoyl)transferase] S-(2-methylbutanoyl)dihydrolipoyllysine. (S)-3-Methyl-2-oxopentanoic acid + Enzyme N6-(lipoyl)lysine <=> [Dihydrolipoyllysine-residue (2-methylpropanoyl)transferase] S-(2-methylbutanoyl)dihydrolipoyllysine + CO2 (R04225, EC 1.2.4.4). Catalysed by 2-oxoisovalerate dehydrogenase E1 component subunit beta: BCKDHB.
* (S)-2-Methylbutanoyl-CoA <=> [Dihydrolipoyllysine-residue (2-methylpropanoyl)transferase] S-(2-methylbutanoyl)dihydrolipoyllysine. (S)-2-Methylbutanoyl-CoA + Enzyme N6-(dihydrolipoyl)lysine <=> CoA + [Dihydrolipoyllysine-residue (2-methylpropanoyl)transferase] S-(2-methylbutanoyl)dihydrolipoyllysine (R03174, EC 2.3.1.168). Catalysed by 2-oxoisovalerate dehydrogenase E2 component (dihydrolipoyl transacylase): DBT.
* D-Fructose <=> D-Fructose 6-phosphate. ATP + D-Fructose <=> ADP + D-Fructose 6-phosphate (R00760, EC 2.7.1.1). Catalysed by hexokinase: HKDC1, HK1, 104548379.
* D-Fructose 1-phosphate <=> Glycerone phosphate. D-Fructose 1-phosphate <=> Glycerone phosphate + D-Glyceraldehyde (R02568, EC 4.1.2.13). Catalysed by fructose-bisphosphate aldolase, class I: ALDOC, ALDOB.
* alpha-D-Glucose <=> beta-D-Glucose (R01602, EC 5.1.3.3). Catalysed by aldose 1-epimerase: GALM.
* beta-D-Glucose <=> beta-D-Glucose 6-phosphate. ATP + beta-D-Glucose <=> ADP + beta-D-Glucose 6-phosphate (R01600, EC 2.7.1.1). Catalysed by hexokinase: HKDC1, HK1, 104548379.
* beta-D-Glucose <=> beta-D-Glucose 6-phosphate. beta-D-Glucose + ADP <=> beta-D-Glucose 6-phosphate + AMP (R09086, EC 2.7.1.147). Catalysed by ADP-dependent glucokinase: ADPGK.
* alpha-D-Glucose 6-phosphate <=> alpha-D-Glucose. alpha-D-Glucose 6-phosphate + H2O <=> alpha-D-Glucose + Orthophosphate (R01788, EC 3.1.3.9). Catalysed by glucose-6-phosphatase: G6PC1 (104544190), G6PC2 (104546467).
* (Man)1 (Ser/Thr)1 <=> (GlcNAc)1 (Man)1 (Ser/Thr)1. UDP-N-acetyl-D-glucosamine + G13027 <=> UDP + G13026 (R07619, EC 2.4.1.-). Catalysed by beta-1,2-N-acetylglucosaminyltransferase: POMGNT1 (104540963).
* (GlcNAc)1 (Man)1 (Ser/Thr)1 <=> (GlcNAc)2 (Man)1 (Ser/Thr)1. UDP-N-acetyl-D-glucosamine + G13026 <=> UDP + G13028 (R07621, EC 2.4.1.-). Catalysed by mannosyl alpha-1,6-glycoprotein beta-1,6-N-acetyl-glucosaminyltransferase, isozyme B: MGAT5B.
* CTP <=> CMP. CTP + H2O <=> CMP + Diphosphate (R00515, EC 3.6.1.9, 3.6.1.-). Catalysed by ectonucleotide pyrophosphatase/phosphodiesterase family member 1/3: 104542007, ENPP3; putative bifunctional nucleoside triphosphate pyrophosphatase / methyltransferase: ASMTL (104541450).
* CMP <=> Cytidine. CMP + H2O <=> Cytidine + Orthophosphate (R00511, EC 3.1.3.5, 3.1.3.91). Catalysed by 5'-nucleotidase: 104534720, NT5M, NT5C, NT5C1A, 104544373, 104547878; 5'-nucleotidase: NT5E; 7-methylguanosine nucleotidase: NT5C3B (104536924), NT5C3A (104543428).
* Cytidine <=> Uridine. Cytidine + H2O <=> Uridine + Ammonia (R01878, EC 3.5.4.5). Catalysed by cytidine deaminase: CDA (104534115).
* Malonate <=> Malonyl-CoA. ATP + Malonate + CoA <=> AMP + Diphosphate + Malonyl-CoA (R12300, EC 6.2.1.76, 6.2.1.-). Catalysed by malonyl-CoA/methylmalonyl-CoA synthetase: ACSF3.
* Uracil <=> Pseudouridine 5'-phosphate. Uracil + D-Ribose 5-phosphate <=> Pseudouridine 5'-phosphate + H2O (R01055, EC 4.2.1.70). Catalysed by pseudouridylate synthase / pseudouridine kinase: 104541578.
* CMP <=> Cytidine. ATP + Cytidine <=> ADP + CMP (R00513, EC 2.7.1.48). Catalysed by uridine kinase: UCK1 (104536418), UCKL1 (104543005), UCK2 (104546505).
* CMP <=> Cytidine. UTP + Cytidine <=> UDP + CMP (R00516). Catalysed by uridine kinase: UCK1, UCKL1, UCK2.
* CMP <=> Cytidine. GTP + Cytidine <=> GDP + CMP (R00517, EC 2.7.1.48). Catalysed by uridine kinase: UCK1, UCKL1, UCK2.
* CMP <=> Cytidine. dATP + Cytidine <=> dADP + CMP (R01548). Catalysed by uridine kinase: UCK1, UCKL1, UCK2.
* CMP <=> Cytidine. dGTP + Cytidine <=> dGDP + CMP (R02091). Catalysed by uridine kinase: UCK1, UCKL1, UCK2.
* CMP <=> Cytidine. dCTP + Cytidine <=> dCDP + CMP (R02371). Catalysed by uridine kinase: UCK1, UCKL1, UCK2.
* CMP <=> Cytidine. dUTP + Cytidine <=> dUDP + CMP (R02372). Catalysed by uridine kinase: UCK1, UCKL1, UCK2.
* CTP <=> CDP. CTP + H2O <=> CDP + Orthophosphate (R00569, EC 3.6.1.5). Catalysed by apyrase: 104533508, ENTPD3, 104546651, ENTPD1.
* CDP <=> CMP. ATP + CMP <=> ADP + CDP (R00512, EC 2.7.4.14). Catalysed by UMP-CMP kinase: CMPK1; UMP-CMP kinase 2, mitochondrial: CMPK2.
* CDP <=> CMP. CDP + H2O <=> CMP + Orthophosphate (R00514, EC 3.6.1.5). Catalysed by apyrase: 104533508, ENTPD3, 104546651, ENTPD1.
* UTP <=> UDP. UTP + H2O <=> UDP + Orthophosphate (R00159, EC 3.6.1.5). Catalysed by apyrase: 104533508, ENTPD3, 104546651, ENTPD1.
* dUDP <=> dUMP. ATP + dUMP <=> ADP + dUDP (R02098, EC 2.7.4.9). Catalysed by dTMP kinase: DTYMK.
* dUMP <=> dCMP. dCMP + H2O <=> dUMP + Ammonia (R01663, EC 3.5.4.12). Catalysed by dCMP deaminase: 104543319.
* L-Lysine + Biotin <=> Biocytin. Biocytin + H2O <=> Biotin + L-Lysine (R01077, EC 3.5.1.12). Catalysed by biotinidase: BTD (104542479).
* D-Proline <=> 1-Pyrroline-2-carboxylate. D-Proline + Oxygen <=> 1-Pyrroline-2-carboxylate + Hydrogen peroxide (R02894, EC 1.4.3.3). Catalysed by D-amino-acid oxidase: DAO.
* Cadaverine <=> 5-Aminopentanal. Cadaverine + H2O + Oxygen <=> 5-Aminopentanal + Ammonia + Hydrogen peroxide (R06740, EC 1.4.3.21). Catalysed by primary-amine oxidase: 104544037.
* (S)-2,3,4,5-Tetrahydropyridine-2-carboxylate <=> L-Pipecolate. L-Pipecolate + Oxygen <=> (S)-2,3,4,5-Tetrahydropyridine-2-carboxylate + Hydrogen peroxide (R02204, EC 1.5.3.7). Catalysed by sarcosine oxidase / L-pipecolate oxidase: PIPOX.
* L-Serine <=> D-Serine (R00589, EC 5.1.1.18). Catalysed by serine racemase: SRR (104543852).
* L-Serine <=> Dehydroalanine. L-Serine <=> Dehydroalanine + H2O (R00590, EC 4.3.1.17). Catalysed by L-serine/L-threonine ammonia-lyase: SDSL.
* L-Serine <=> L-Cysteine. L-Serine + Hydrogen sulfide <=> L-Cysteine + H2O (R00891, EC 4.2.1.22). Catalysed by cystathionine beta-synthase: 104545334, 104545335.
* L-Serine <=> 5,10-Methylenetetrahydromethanopterin. L-Serine + 5,6,7,8-Tetrahydromethanopterin <=> 5,10-Methylenetetrahydromethanopterin + Glycine + H2O (R09099, EC 2.1.2.1). Catalysed by glycine hydroxymethyltransferase: SHMT1.
* Chitin <=> N-Acetyl-D-glucosamine. Chitin + H2O <=> N-Acetyl-D-glucosamine + Chitin (R01206, EC 3.2.1.14). Catalysed by chitinase: 104538894, 104546115, 104546116.
* Chitin <=> Chitobiose. Chitin + H2O <=> Chitobiose + Chitin (R02334, EC 3.2.1.14). Catalysed by chitinase: 104538894, 104546115, 104546116.
* Chitobiose <=> N-Acetyl-D-glucosamine. Chitobiose + H2O <=> 2 N-Acetyl-D-glucosamine (R00022, EC 3.2.1.52). Catalysed by hexosaminidase: HEXA, HEXB.
* Uroporphyrinogen I <=> Coproporphyrinogen I. Uroporphyrinogen I <=> Coproporphyrinogen I + 4 CO2 (R04972, EC 4.1.1.37). Catalysed by uroporphyrinogen decarboxylase: UROD.
* Heme <=> Biliverdin. Heme + 3 [Reduced NADPH---hemoprotein reductase] + 3 Oxygen <=> Biliverdin + CO + Fe2+ + 3 [Oxidized NADPH---hemoprotein reductase] + 3 H2O (R00311, EC 1.14.14.18). Catalysed by heme oxygenase 1: HMOX1 (104542386); heme oxygenase 2: HMOX2 (104533930).
* Heme <=> Cytochrome c. Cytochrome c <=> Apocytochrome c + Heme (R02480, EC 4.4.1.17). Catalysed by cytochrome c heme-lyase: 104544638.
* Heme <=> Heme O. Heme + H2O + trans,trans-Farnesyl diphosphate <=> Heme O + Diphosphate (R07411, EC 2.5.1.141). Catalysed by heme o synthase: 104545990.
* Heme O <=> Heme A. Heme O + H2O + 2 Acceptor <=> Heme A + 2 Reduced acceptor (R07412, EC 1.17.99.9). Catalysed by heme a synthase: COX15 (104534167).
* L-Proline <=> Hydroxyproline. L-Proline + 2-Oxoglutarate + Oxygen <=> Hydroxyproline + Succinate + CO2 (R01252, EC 1.14.11.2). Catalysed by prolyl 4-hydroxylase: 104533960, P4HA2 (104534900), P4HA3 (104540735).
* Hydroxyproline <=> L-1-Pyrroline-3-hydroxy-5-carboxylate. Hydroxyproline + NAD+ <=> L-1-Pyrroline-3-hydroxy-5-carboxylate + NADH + H+ (R03291, EC 1.5.1.2). Catalysed by pyrroline-5-carboxylate reductase: 104534428, PYCR3.
* Hydroxyproline <=> L-1-Pyrroline-3-hydroxy-5-carboxylate. Hydroxyproline + NADP+ <=> L-1-Pyrroline-3-hydroxy-5-carboxylate + NADPH + H+ (R03293, EC 1.5.1.2). Catalysed by pyrroline-5-carboxylate reductase: 104534428, PYCR3.
* alpha-D-Ribose 1-phosphate <=> D-Ribose 5-phosphate (R01057, EC 5.4.2.2, 5.4.2.7). Catalysed by phosphoglucomutase: PGM1; phosphoglucomutase / phosphopentomutase: PGM2.
* UMP <=> UTP. UTP + H2O <=> UMP + Diphosphate (R00662, EC 3.6.1.9, 3.6.1.-). Catalysed by ectonucleotide pyrophosphatase/phosphodiesterase family member 1/3: 104542007, ENPP3; putative bifunctional nucleoside triphosphate pyrophosphatase / methyltransferase: ASMTL.
* UMP <=> Uridine. UMP + H2O <=> Uridine + Orthophosphate (R00963, EC 3.1.3.5). Catalysed by 5'-nucleotidase: 104534720, NT5M, NT5C, NT5C1A, 104544373, 104547878; 5'-nucleotidase: NT5E.
* UMP <=> Uridine. UTP + Uridine <=> UDP + UMP (R00967). Catalysed by uridine kinase: UCK1, UCKL1, UCK2.
* UMP <=> Uridine. GTP + Uridine <=> GDP + UMP (R00968, EC 2.7.1.48). Catalysed by uridine kinase: UCK1, UCKL1, UCK2.
* UMP <=> Uridine. ITP + Uridine <=> IDP + UMP (R00970). Catalysed by uridine kinase: UCK1, UCKL1, UCK2.
* UMP <=> Uridine. dGTP + Uridine <=> dGDP + UMP (R01880). Catalysed by uridine kinase: UCK1, UCKL1, UCK2.
* UMP <=> Uridine. dTTP + Uridine <=> dTDP + UMP (R02097). Catalysed by uridine kinase: UCK1, UCKL1, UCK2.
* UMP <=> Uridine. dCTP + Uridine <=> dCDP + UMP (R02327). Catalysed by uridine kinase: UCK1, UCKL1, UCK2.
* UMP <=> Uridine. dUTP + Uridine <=> dUDP + UMP (R02332). Catalysed by uridine kinase: UCK1, UCKL1, UCK2.
* Riboflavin <=> FMN. FMN + H2O <=> Riboflavin + Orthophosphate (R00548, EC 3.1.3.2). Catalysed by low molecular weight phosphotyrosine protein phosphatase: ACP1; lysosomal acid phosphatase: 104535089.
* FAD <=> FMN. FAD + H2O <=> AMP + FMN (R00160, EC 3.6.1.9). Catalysed by ectonucleotide pyrophosphatase/phosphodiesterase family member 1/3: 104542007, ENPP3.
* Thiamin diphosphate <=> Thiamin monophosphate. Thiamin diphosphate + H2O <=> Thiamin monophosphate + Orthophosphate (R00615, EC 3.6.1.15). Catalysed by nucleoside-triphosphatase: NTPCR.
* Thiamin diphosphate <=> Thiamin triphosphate. Thiamin diphosphate + ADP <=> Thiamin triphosphate + AMP (R11319, EC 2.7.4.3). Catalysed by adenylate kinase: AK2, AK4, AK1, AK7, AK8.
* 1-Phosphatidyl-D-myo-inositol <=> Inositol 1-phosphate. 1-Phosphatidyl-D-myo-inositol + H2O <=> Inositol 1-phosphate + 1,2-Diacyl-sn-glycerol (R03332, EC 3.1.4.11). Catalysed by phosphatidylinositol phospholipase C, gamma-1: 104539252, 104547382; phosphatidylinositol phospholipase C, delta: PLCD4, PLCD1; phosphatidylinositol phospholipase C, beta: PLCB4; phosphatidylinositol phospholipase C, gamma-2: PLCG2; phosphatidylinositol phospholipase C, epsilon: PLCE1; phosphatidylinositol phospholipase C, zeta: PLCZ1; phosphatidylinositol phospholipase C, eta: PLCH2, PLCH1.
* Inositol 1-phosphate <=> myo-Inositol. Inositol 1-phosphate + H2O <=> myo-Inositol + Orthophosphate (R01185, EC 3.1.3.25). Catalysed by myo-inositol-1(or 4)-monophosphatase: IMPA2, IMPA1.
* 1-Phosphatidyl-D-myo-inositol <=> 1-Phosphatidyl-1D-myo-inositol 3-phosphate. ATP + 1-Phosphatidyl-D-myo-inositol <=> ADP + 1-Phosphatidyl-1D-myo-inositol 3-phosphate (R03362, EC 2.7.1.137, 2.7.1.154). Catalysed by phosphatidylinositol 3-kinase: PIK3C3 (104543268); phosphatidylinositol-4-phosphate 3-kinase: PIK3C2A (104547266).
* 1-Phosphatidyl-D-myo-inositol <=> 1-Phosphatidyl-1D-myo-inositol 3-phosphate. 1-Phosphatidyl-1D-myo-inositol 3-phosphate + H2O <=> 1-Phosphatidyl-D-myo-inositol + Orthophosphate (R03363, EC 3.1.3.64, 3.1.3.67). Catalysed by myotubularin: MTM1 (104548425); phosphatidylinositol-3,4,5-trisphosphate 3-phosphatase and dual-specificity protein phosphatase PTEN: PTEN (104537117).
* 1-Phosphatidyl-D-myo-inositol <=> 1-Phosphatidyl-1D-myo-inositol 4-phosphate. 1-Phosphatidyl-1D-myo-inositol 4-phosphate + H2O <=> 1-Phosphatidyl-D-myo-inositol + Orthophosphate (R11680, EC 3.1.3.-). Catalysed by phosphatidylinositol 4-phosphatase: SACM1L (104538833).
* 1-Phosphatidyl-1D-myo-inositol 4-phosphate <=> 1-Phosphatidyl-D-myo-inositol 4,5-bisphosphate. 1-Phosphatidyl-D-myo-inositol 4,5-bisphosphate + H2O <=> 1-Phosphatidyl-1D-myo-inositol 4-phosphate + Orthophosphate (R04404, EC 3.1.3.36). Catalysed by inositol polyphosphate 5-phosphatase INPP5B/F: INPP5B (104534049), OCRL (104543900); inositol polyphosphate 5-phosphatase INPP5E: INPP5E (104534367); synaptojanin: SYNJ2 (104545597), SYNJ1 (104548186).
* 1-Phosphatidyl-1D-myo-inositol 4-phosphate <=> 1-Phosphatidyl-1D-myo-inositol 3,4-bisphosphate. ATP + 1-Phosphatidyl-1D-myo-inositol 4-phosphate <=> ADP + 1-Phosphatidyl-1D-myo-inositol 3,4-bisphosphate (R05795, EC 2.7.1.154). Catalysed by phosphatidylinositol-4-phosphate 3-kinase: PIK3C2A.
* 1-Phosphatidyl-1D-myo-inositol 3,4-bisphosphate <=> 1-Phosphatidyl-1D-myo-inositol 3-phosphate. 1-Phosphatidyl-1D-myo-inositol 3,4-bisphosphate + H2O <=> 1-Phosphatidyl-1D-myo-inositol 3-phosphate + Orthophosphate (R07299, EC 3.1.3.66). Catalysed by inositol polyphosphate-4-phosphatase: INPP4A.
* (GlcN)1 (Ino-P)1 <=> 6-(alpha-D-glucosaminyl)-1D-myo-inositol. G00144 + H2O <=> 6-(alpha-D-glucosaminyl)-1D-myo-inositol + Phosphatidate (R06623, EC 3.1.4.50). Catalysed by glycosylphosphatidylinositol phospholipase D: GPLD1 (104543338).
* (GlcN)1 (Ino(acyl)-P)1 (Man)3 (EtN)1 (P)1 <=> (GlcN)1 (Ino(acyl)-P)1 (Man)4 (EtN)1 (P)1. Dolichyl phosphate D-mannose + G00149 <=> Dolichyl phosphate + G00140 (R07129, EC 2.4.1.-). Catalysed by GPI mannosyltransferase 4: PIGZ (104533675).
* (GlcN)1 (Ino(acyl)-P)1 (Man)4 (EtN)1 (P)1 <=> (GlcN)1 (Ino(acyl)-P)1 (Man)4 (EtN)2 (P)2. Phosphatidylethanolamine + G00140 <=> 1,2-Diacyl-sn-glycerol + G00141 (R05923, EC 2.7.-.-). Catalysed by GPI ethanolamine phosphate transferase 2/3 subunit F: PIGF; GPI ethanolamine phosphate transferase 3 subunit O: PIGO.
* (GlcN)1 (Ino(acyl)-P)1 (Man)4 (EtN)2 (P)2 <=> (GlcN)1 (Ino(acyl)-P)1 (Man)4 (EtN)3 (P)3. Phosphatidylethanolamine + G00141 <=> 1,2-Diacyl-sn-glycerol + G00151 (R05924, EC 2.7.-.-). Catalysed by GPI ethanolamine phosphate transferase 2/3 subunit F: PIGF; ethanolamine phosphate transferase 2 subunit G: PIGG.
* 2-Polyprenyl-6-methoxyphenol <=> 2-Polyprenyl-6-methoxy-1,4-benzoquinone. 2-Polyprenyl-6-methoxyphenol + Oxygen <=> 2-Polyprenyl-6-methoxy-1,4-benzoquinone + H2O (R08773, EC 1.14.13.-). Catalysed by 4-hydroxy-3-polyprenylbenzoate 5-hydroxylase / 2-methoxy-6-polyprenylphenol 4-hydroxylase: COQ6.
* 2-Polyprenyl-6-methoxy-1,4-benzoquinone <=> 2-Polyprenyl-3-methyl-6-methoxy-1,4-benzoquinone. 2-Polyprenyl-6-methoxy-1,4-benzoquinone + S-Adenosyl-L-methionine <=> 2-Polyprenyl-3-methyl-6-methoxy-1,4-benzoquinone + S-Adenosyl-L-homocysteine (R08774). Catalysed by 2-methoxy-6-polyprenyl-1,4-benzoquinol methylase: COQ5.
* 2-Polyprenyl-3-methyl-6-methoxy-1,4-benzoquinone <=> 2-Polyprenyl-3-methyl-5-hydroxy-6-methoxy-1,4-benzoquinone. 2-Polyprenyl-3-methyl-6-methoxy-1,4-benzoquinone + Reduced acceptor + Oxygen <=> 2-Polyprenyl-3-methyl-5-hydroxy-6-methoxy-1,4-benzoquinone + Acceptor + H2O (R08775, EC 1.14.13.-). Catalysed by 3-demethoxyubiquinol 3-hydroxylase: COQ7.
* UDP-glucose <=> D-Glucose 1-phosphate. UDP-glucose + H2O <=> UMP + D-Glucose 1-phosphate (R00287, EC 3.6.1.9). Catalysed by ectonucleotide pyrophosphatase/phosphodiesterase family member 1/3: 104542007, ENPP3.
* Sucrose <=> D-Glucose + D-Fructose. Sucrose + H2O <=> D-Fructose + D-Glucose (R00801, EC 3.2.1.20). Catalysed by alpha-glucosidase: 104539058; lysosomal alpha-glucosidase: GAA (104537282); neutral alpha-glucosidase C: GANC (104533269).
* UDP-glucuronate <=> D-Glucuronate. UDP-glucuronate + H2O <=> UDP + D-Glucuronate (R08615, EC 2.4.1.17). Catalysed by glucuronosyltransferase: 104535820, 104544272, 104547189, 104547190.
* D-Glucuronolactone <=> D-Glucarate. D-Glucuronolactone + NAD+ + 2 H2O <=> D-Glucarate + NADH + H+ (R02957, EC 1.2.1.3). Catalysed by aldehyde dehydrogenase (NAD+): ALDH2, ALDH3A2; aldehyde dehydrogenase family 9 member A1: ALDH9A1; aldehyde dehydrogenase family 7 member A1: ALDH7A1.
* L-Arabitol <=> L-Arabinose. L-Arabitol + NAD+ <=> L-Arabinose + NADH + H+ (R01758, EC 1.1.1.21). Catalysed by aldehyde reductase: AKR1E2 (104541147), 104547424, 104548230, 104548231, 104548232.
* L-Arabitol <=> L-Arabinose. L-Arabitol + NADP+ <=> L-Arabinose + NADPH + H+ (R01759, EC 1.1.1.21). Catalysed by aldehyde reductase: AKR1E2, 104547424, 104548230, 104548231, 104548232.
* (GlcNAc)3 (Man)3 (Asn)1 <=> (GlcNAc)3 (LFuc)1 (Man)3 (Asn)1. GDP-L-fucose + G00014 <=> GDP + G10770 (R09319, EC 2.4.1.68). Catalysed by glycoprotein 6-alpha-L-fucosyltransferase: FUT8.
* (Gal)1 (GlcNAc)3 (LFuc)1 (Man)3 (Asn)1 <=> (Gal)1 (GlcNAc)2 (LFuc)1 (Man)3 (Asn)1. G13057 + H2O <=> N-Acetyl-D-glucosamine + G13058 (R09323, EC 3.2.1.52). Catalysed by hexosaminidase: HEXD (104533948).
* Indole-3-acetaldehyde <=> Indole-3-acetate. Indole-3-acetaldehyde + NAD+ + H2O <=> Indole-3-acetate + NADH + H+ (R02678, EC 1.2.1.3). Catalysed by aldehyde dehydrogenase (NAD+): ALDH2, ALDH3A2; aldehyde dehydrogenase family 9 member A1: ALDH9A1; aldehyde dehydrogenase family 7 member A1: ALDH7A1.
* L-Tryptophan <=> Indolepyruvate. L-Tryptophan + H2O + Oxygen <=> Indolepyruvate + Ammonia + Hydrogen peroxide (R00677, EC 1.4.3.2). Catalysed by L-amino-acid oxidase: IL4I1.
* 3,4-Dihydroxyphenylacetaldehyde <=> 3,4-Dihydroxyphenylacetate. 3,4-Dihydroxyphenylacetaldehyde + NAD+ + H2O <=> 3,4-Dihydroxyphenylacetate + NADH + H+ (R03300, EC 1.2.1.5). Catalysed by aldehyde dehydrogenase (NAD(P)+): 104548127, 104548128.
* 3,4-Dihydroxyphenylacetaldehyde <=> 3,4-Dihydroxyphenylacetate. 3,4-Dihydroxyphenylacetaldehyde + NADP+ + H2O <=> 3,4-Dihydroxyphenylacetate + NADPH + H+ (R03302, EC 1.2.1.5). Catalysed by aldehyde dehydrogenase (NAD(P)+): 104548127, 104548128.
* L-Kynurenine <=> 4-(2-Aminophenyl)-2,4-dioxobutanoate. L-Kynurenine + 2-Oxoglutarate <=> 4-(2-Aminophenyl)-2,4-dioxobutanoate + L-Glutamate (R01956, EC 2.6.1.7). Catalysed by kynurenine---oxoglutarate transaminase / cysteine-S-conjugate beta-lyase / glutamine---phenylpyruvate transaminase: KYAT3, KYAT1; kynurenine/2-aminoadipate aminotransferase: 104544242.
* 3-Hydroxyanthranilate <=> Cinnavalininate. 2 3-Hydroxyanthranilate + 4 Oxygen <=> Cinnavalininate + 2 Superoxide + 2 Hydrogen peroxide + 2 H+ (R02670, EC 1.11.1.6). Catalysed by catalase: CAT.
* Nicotinate D-ribonucleotide <=> Nicotinate. Nicotinate D-ribonucleotide + Diphosphate + ADP + Orthophosphate <=> Nicotinate + 5-Phospho-alpha-D-ribose 1-diphosphate + ATP + H2O + H+ (R01724, EC 6.3.4.21). Catalysed by nicotinate phosphoribosyltransferase: NAPRT (104541834).
* 1-Methylnicotinamide <=> N1-Methyl-4-pyridone-5-carboxamide. 1-Methylnicotinamide + Oxygen + H2O <=> N1-Methyl-4-pyridone-5-carboxamide + Hydrogen peroxide + H+ (R04085, EC 1.2.3.1). Catalysed by aldehyde oxidase: AOX1.
* 1-Methylnicotinamide <=> N1-Methyl-2-pyridone-5-carboxamide. 1-Methylnicotinamide + Oxygen + H2O <=> N1-Methyl-2-pyridone-5-carboxamide + Hydrogen peroxide + H+ (R08408, EC 1.2.3.1). Catalysed by aldehyde oxidase: AOX1.
* Nicotinate D-ribonucleotide <=> Deamino-NAD+. Deamino-NAD+ + H2O <=> AMP + Nicotinate D-ribonucleotide (R03004, EC 3.6.1.22, 3.6.1.9). Catalysed by ectonucleotide pyrophosphatase/phosphodiesterase family member 1/3: 104542007, ENPP3; NAD+ diphosphatase: NUDT13 (104535947), NUDT12 (104542481).
* Nicotinate D-ribonucleotide <=> Nicotinate D-ribonucleoside. Nicotinate D-ribonucleotide + H2O <=> Nicotinate D-ribonucleoside + Orthophosphate (R03346, EC 3.1.3.5). Catalysed by 5'-nucleotidase: 104534720, NT5M, NT5C, NT5C1A, 104544373, 104547878; 5'-nucleotidase: NT5E.
* Nicotinate D-ribonucleoside <=> Nicotinate. Nicotinate D-ribonucleoside + Orthophosphate <=> Nicotinate + alpha-D-Ribose 1-phosphate + H+ (R02295, EC 2.4.2.1). Catalysed by purine-nucleoside phosphorylase: PNP.
* Nicotinate D-ribonucleotide <=> Nicotinate D-ribonucleoside. Nicotinate D-ribonucleotide + ADP <=> Nicotinate D-ribonucleoside + ATP (R03347, EC 2.7.1.173). Catalysed by nicotinamide/nicotinate riboside kinase: NMRK1 (104533364), 104534393, 104535014.
* NAD+ <=> Nicotinamide. NAD+ + H2O <=> Nicotinamide + ADP-ribose (R00102, EC 3.2.2.6). Catalysed by ADP-ribosyl cyclase 1: CD38 (104534000); ADP-ribosyl cyclase 2: BST1 (104536118); NAD(+) hydrolase SARM1: SARM1 (104539467).
* NAD+ <=> NADP+. ATP + NAD+ <=> ADP + NADP+ (R00104, EC 2.7.1.23). Catalysed by NAD+ kinase: NADK (104534508), NADK2 (104545904).
* NAD+ <=> Nicotinamide. NAD+ + Histone N6-acetyl-L-lysine + H2O <=> Nicotinamide + Histone-L-lysine + O-Acetyl-ADP-ribose + H+ (R10633, EC 2.3.1.286). Catalysed by NAD-dependent protein deacetylase sirtuin 1: SIRT1 (104534358); NAD-dependent protein deacetylase sirtuin 3: 104534860; NAD-dependent protein deacetylase/lipoamidase sirtuin 4: SIRT4 (104541035); NAD-dependent protein deacetylase sirtuin 5: SIRT5 (104533174); NAD-dependent protein deacetylase sirtuin 6: 104537122.
* NAD+ <=> Nicotinamide. NAD+ + Protein N6-acetyl-L-lysine + H2O <=> Nicotinamide + Protein lysine + O-Acetyl-ADP-ribose + H+ (R10634, EC 2.3.1.286). Catalysed by NAD-dependent protein deacetylase sirtuin 1: SIRT1; NAD-dependent protein deacetylase sirtuin 3: 104534860; NAD-dependent protein deacetylase/lipoamidase sirtuin 4: SIRT4; NAD-dependent protein deacetylase sirtuin 5: SIRT5; NAD-dependent protein deacetylase sirtuin 6: 104537122.
* NAD+ <=> NADP+. NADPH + NAD+ + H+ <=> NADP+ + NADH + H+ (R13176, EC 7.1.1.1). Catalysed by proton-translocating NAD(P)+ transhydrogenase: NNT (104533584).
* dGDP <=> dGTP. dGTP + Pyruvate <=> dGDP + Phosphoenolpyruvate (R01858, EC 2.7.1.40). Catalysed by pyruvate kinase: PKM.
* dGDP <=> dGMP. ATP + dGMP <=> ADP + dGDP (R02090, EC 2.7.4.8). Catalysed by guanylate kinase: GUK1.
* dCDP <=> dCMP. ATP + dCMP <=> ADP + dCDP (R01665, EC 2.7.4.14). Catalysed by UMP-CMP kinase: CMPK1; UMP-CMP kinase 2, mitochondrial: CMPK2.
* Links Enzyme N6-(lipoyl)lysine + 4-Methyl-2-oxopentanoate and [Dihydrolipoyllysine-residue (2-methylpropanoyl)transferase] S-(3-methylbutanoyl)dihydrolipoyllysine. 4-Methyl-2-oxopentanoate + Enzyme N6-(lipoyl)lysine <=> [Dihydrolipoyllysine-residue (2-methylpropanoyl)transferase] S-(3-methylbutanoyl)dihydrolipoyllysine + CO2 (R01702, EC 1.2.4.4). Catalysed by 2-oxoisovalerate dehydrogenase E1 component subunit beta: BCKDHB.
* L-Arginine <=> N(omega)-Hydroxyarginine. L-Arginine + Oxygen + NADPH + H+ <=> N(omega)-Hydroxyarginine + NADP+ + H2O (R00558, EC 1.14.13.39). Catalysed by nitric-oxide synthase, brain: NOS1 (104545975); nitric-oxide synthase, inducible: NOS2 (104545313).
* N(omega)-Hydroxyarginine <=> Nitric oxide. NADPH + 2 N(omega)-Hydroxyarginine + 2 Oxygen + H+ <=> NADP+ + 2 Nitric oxide + 2 L-Citrulline + 2 H2O (R00111, EC 1.14.13.39). Catalysed by nitric-oxide synthase, brain: NOS1; nitric-oxide synthase, inducible: NOS2.
